One subsystem of Ecoli.tcds.top3.gramNegN.cim8.manual (NoraBeier/cAAMsGEMs_of_SIHUMIx), a genome-scale metabolic model of an organism or community that the file does not name: 4 reactions.
The model file names no subsystems; reactions are grouped by the subsystem or pathway that their identifiers have in BiGG, VMH, KEGG or MetaCyc, so a group may be only a fragment of its pathway.

1. 3 Hydroxyacyl ACPCoA Transacylase
   (R)-3-Hydroxytetradecanoyl-[acyl-carrier protein] + CoA ⇌ Acyl carrier protein + (R)-3-hydroxytetradecanoyl-coa  (cytosol)
   MetaNetX MNXR94872

2. 3 hydroxyacyl Coa dehydratase   3R  3 hydroxytetradecanoyl CoA
   (R)-3-hydroxytetradecanoyl-coa ⇌ H2O + Trans-Tetradec-2-enoyl-CoA  (cytosol)

3. R 3 Hydroxyacid Acyl CoA Synthetase  C101
   3 Hydroxy 4Z decenic acid + ATP + CoA → 3 Hydroxy 4Z decenoyl CoA + AMP + Diphosphate  (cytosol)

4. 3 hydroxyacyl Coa dehydratase   R  3 hydroxy  4Z  decenyl CoA
   3 Hydroxy 4Z decenoyl CoA ⇌ 2 trans 4 cis decadienoyl CoA + H2O  (cytosol)

Subsystem: PHAs Metabolism